Ascorbate and aldarate metabolism in Streptococcus pyogenes M1 GAS
Subsystem of Path2Models BMID000000140945, a genome-scale metabolic model of Streptococcus pyogenes M1 GAS. It holds 6 reactions and 18 genes.
The model assigns no subsystems; reactions are grouped by the KEGG pathway of their KEGG reaction, so a group may be only a fragment of its pathway. Arrows are two-way because the pipeline did not curate directions.

1. L-ribulose-5-phosphate 4-epimerase (MNXR4588_i), EC 5.1.3.4
   D-xylulose 5-phosphate(2-) <-> L-ribulose 5-phosphate(2-)  (intracellular)
   Genes: SPy_0179 or MetaCyc_GJ81_180_MONOMER
   KEGG R05850

2. L-ribulose-5-phosphate 3-epimerase (MNXR5347_i), EC 5.-.-.-, 5.1.3.1, 5.1.3.22
   L-xylulose 5-phosphate(2-) <-> L-ribulose 5-phosphate(2-)  (intracellular)
   Genes: SPy_0178 or MetaCyc_GJ81_179_MONOMER
   KEGG R03244

3. UDP-glucose:NAD+ 6-oxidoreductase (MNXR24865_i), EC 1.1.1.22
   H2O + UDP-D-glucose(2-) + 2 NAD(+) <-> 3 H(+) + 2 NADH(2-) + UDP-alpha-D-glucuronate(3-)  (intracellular)
   Genes: SPy_0542 or SPy_2201 or MetaCyc_GJ81_450_MONOMER or MetaCyc_GJ81_1795_MONOMER
   KEGG R00286

4. R07671 (MNXR60472_i), EC 2.7.1.69
   ascorbate + Protein N(pi)-phospho-L-histidine <-> Protein histidine + L-ascorbate-6-phosphate  (intracellular)
   Genes: SPy_0174 or SPy_0175 or SPy_0176 or SPy_1949 or SPy_1950 or SPy_1952
   KEGG R07671

5. R07677 (MNXR30752_i), EC 3.1.1.-
   H2O + L-ascorbate-6-phosphate <-> H(+) + 3-dehydro-L-gulonate 6-phosphate  (intracellular)
   Genes: SPy_0182 or MetaCyc_GJ81_183_MONOMER
   KEGG R07677

6. 3-dehydro-L-gulonate-6-phosphate carboxy-lyase (MNXR3177_i), EC 4.1.1.85
   H(+) + 3-dehydro-L-gulonate 6-phosphate <-> L-xylulose 5-phosphate(2-) + CO(2)  (intracellular)
   Genes: SPy_0177 or MetaCyc_GJ81_178_MONOMER
   KEGG R07125